Pathway: Metabolic pathways - Mesorhizobium australicum (part 1 of 10)
KEGG pathway mam01100
Organism: Mesorhizobium australicum (Prokaryotes > Bacteria > Alphaproteobacteria > Mesorhizobium)
The steps and any description are KEGG's general ones. This genome's genes are matched to them by orthology.
Only part of this genome's gene assignments is listed here.
Class: Pathway map

Fatty acid biosynthesis, elongation (module M00083, complete in this genome)
Step 1: Acetyl-[acyl-carrier protein] + Malonyl-[acyl-carrier protein] <=> Acetoacetyl-[acp]. Acetyl-[acyl-carrier protein] + Malonyl-[acyl-carrier protein] <=> Acetoacetyl-[acp] + CO2 + Acyl-carrier protein (R04355, EC 2.3.1.179, 2.3.1.41). Catalysed by 3-oxoacyl-[acyl-carrier-protein] synthase I: Mesau_00011; 3-oxoacyl-[acyl-carrier-protein] synthase II: Mesau_02360, Mesau_03688, Mesau_03689, Mesau_04803.
Step 2: Acetoacetyl-[acp] <=> (3R)-3-Hydroxybutanoyl-[acyl-carrier protein]. (3R)-3-Hydroxybutanoyl-[acyl-carrier protein] + NADP+ <=> Acetoacetyl-[acp] + NADPH + H+ (R04533, EC 1.1.1.100). Catalysed by 3-oxoacyl-[acyl-carrier protein] reductase: Mesau_00579, Mesau_02128, Mesau_02434, Mesau_03094, Mesau_03896, Mesau_04109, Mesau_04464, Mesau_04805, Mesau_05906.
Step 3: (3R)-3-Hydroxybutanoyl-[acyl-carrier protein] <=> But-2-enoyl-[acyl-carrier protein]. (3R)-3-Hydroxybutanoyl-[acyl-carrier protein] <=> But-2-enoyl-[acyl-carrier protein] + H2O (R04428, EC 4.2.1.59). Catalysed by 3-hydroxyacyl-[acyl-carrier protein] dehydratase / trans-2-decenoyl-[acyl-carrier protein] isomerase: Mesau_00010; 3-hydroxyacyl-[acyl-carrier-protein] dehydratase: Mesau_04029.
Step 4: But-2-enoyl-[acyl-carrier protein] <=> Butyryl-[acp]. Butyryl-[acp] + NAD+ <=> But-2-enoyl-[acyl-carrier protein] + NADH + H+ (R04429, EC 1.3.1.9). Catalysed by enoyl-[acyl-carrier protein] reductase I: Mesau_00012, Mesau_05134. Alternatively: Butyryl-[acp] + NADP+ <=> But-2-enoyl-[acyl-carrier protein] + NADPH + H+ (R04430, EC 1.3.1.10). Catalysed by enoyl-[acyl-carrier protein] reductase I: Mesau_00012, Mesau_05134.
Step 5: Butyryl-[acp] + Malonyl-[acyl-carrier protein] <=> 3-Oxohexanoyl-[acp]. Butyryl-[acp] + Malonyl-[acyl-carrier protein] <=> 3-Oxohexanoyl-[acp] + CO2 + Acyl-carrier protein (R04952, EC 2.3.1.179, 2.3.1.41). Catalysed by 3-oxoacyl-[acyl-carrier-protein] synthase I: Mesau_00011; 3-oxoacyl-[acyl-carrier-protein] synthase II: Mesau_02360, Mesau_03688, Mesau_03689, Mesau_04803.
Step 6: 3-Oxohexanoyl-[acp] <=> (3R)-3-Hydroxyhexanoyl-[acyl-carrier protein]. (3R)-3-Hydroxyhexanoyl-[acyl-carrier protein] + NADP+ <=> 3-Oxohexanoyl-[acp] + NADPH + H+ (R04953, EC 1.1.1.100). Catalysed by 3-oxoacyl-[acyl-carrier protein] reductase: Mesau_00579, Mesau_02128, Mesau_02434, Mesau_03094, Mesau_03896, Mesau_04109, Mesau_04464, Mesau_04805, Mesau_05906.
Step 7: (3R)-3-Hydroxyhexanoyl-[acyl-carrier protein] <=> trans-Hex-2-enoyl-[acp]. (3R)-3-Hydroxyhexanoyl-[acyl-carrier protein] <=> trans-Hex-2-enoyl-[acp] + H2O (R04954, EC 4.2.1.59). Catalysed by 3-hydroxyacyl-[acyl-carrier protein] dehydratase / trans-2-decenoyl-[acyl-carrier protein] isomerase: Mesau_00010; 3-hydroxyacyl-[acyl-carrier-protein] dehydratase: Mesau_04029.
Step 8: trans-Hex-2-enoyl-[acp] <=> Hexanoyl-[acp]. Hexanoyl-[acp] + NAD+ <=> trans-Hex-2-enoyl-[acp] + NADH + H+ (R04955, EC 1.3.1.9). Catalysed by enoyl-[acyl-carrier protein] reductase I: Mesau_00012, Mesau_05134. Alternatively: Hexanoyl-[acp] + NADP+ <=> trans-Hex-2-enoyl-[acp] + NADPH + H+ (R04956, EC 1.3.1.10). Catalysed by enoyl-[acyl-carrier protein] reductase I: Mesau_00012, Mesau_05134.
Step 9: Hexanoyl-[acp] + Malonyl-[acyl-carrier protein] <=> 3-Oxooctanoyl-[acp]. Hexanoyl-[acp] + Malonyl-[acyl-carrier protein] <=> 3-Oxooctanoyl-[acp] + CO2 + Acyl-carrier protein (R04957, EC 2.3.1.179, 2.3.1.41). Catalysed by 3-oxoacyl-[acyl-carrier-protein] synthase I: Mesau_00011; 3-oxoacyl-[acyl-carrier-protein] synthase II: Mesau_02360, Mesau_03688, Mesau_03689, Mesau_04803.
Step 10: 3-Oxooctanoyl-[acp] <=> (3R)-3-Hydroxyoctanoyl-[acyl-carrier protein]. (3R)-3-Hydroxyoctanoyl-[acyl-carrier protein] + NADP+ <=> 3-Oxooctanoyl-[acp] + NADPH + H+ (R04536, EC 1.1.1.100). Catalysed by 3-oxoacyl-[acyl-carrier protein] reductase: Mesau_00579, Mesau_02128, Mesau_02434, Mesau_03094, Mesau_03896, Mesau_04109, Mesau_04464, Mesau_04805, Mesau_05906.
Step 11: (3R)-3-Hydroxyoctanoyl-[acyl-carrier protein] <=> trans-Oct-2-enoyl-[acp]. (3R)-3-Hydroxyoctanoyl-[acyl-carrier protein] <=> trans-Oct-2-enoyl-[acp] + H2O (R04537, EC 4.2.1.59). Catalysed by 3-hydroxyacyl-[acyl-carrier protein] dehydratase / trans-2-decenoyl-[acyl-carrier protein] isomerase: Mesau_00010; 3-hydroxyacyl-[acyl-carrier-protein] dehydratase: Mesau_04029.
Step 12: trans-Oct-2-enoyl-[acp] <=> Octanoyl-[acp]. Octanoyl-[acp] + NAD+ <=> trans-Oct-2-enoyl-[acp] + NADH + H+ (R04958, EC 1.3.1.9). Catalysed by enoyl-[acyl-carrier protein] reductase I: Mesau_00012, Mesau_05134. Alternatively: Octanoyl-[acp] + NADP+ <=> trans-Oct-2-enoyl-[acp] + NADPH + H+ (R04959, EC 1.3.1.10). Catalysed by enoyl-[acyl-carrier protein] reductase I: Mesau_00012, Mesau_05134.
Step 13: Octanoyl-[acp] + Malonyl-[acyl-carrier protein] <=> 3-Oxodecanoyl-[acp]. Octanoyl-[acp] + Malonyl-[acyl-carrier protein] <=> 3-Oxodecanoyl-[acp] + CO2 + Acyl-carrier protein (R04960, EC 2.3.1.179, 2.3.1.41). Catalysed by 3-oxoacyl-[acyl-carrier-protein] synthase I: Mesau_00011; 3-oxoacyl-[acyl-carrier-protein] synthase II: Mesau_02360, Mesau_03688, Mesau_03689, Mesau_04803.
Step 14: 3-Oxodecanoyl-[acp] <=> (3R)-3-Hydroxydecanoyl-[acyl-carrier protein]. (3R)-3-Hydroxydecanoyl-[acyl-carrier protein] + NADP+ <=> 3-Oxodecanoyl-[acp] + NADPH (R04534, EC 1.1.1.100). Catalysed by 3-oxoacyl-[acyl-carrier protein] reductase: Mesau_00579, Mesau_02128, Mesau_02434, Mesau_03094, Mesau_03896, Mesau_04109, Mesau_04464, Mesau_04805, Mesau_05906.
Step 15: (3R)-3-Hydroxydecanoyl-[acyl-carrier protein] <=> trans-Dec-2-enoyl-[acp]. (3R)-3-Hydroxydecanoyl-[acyl-carrier protein] <=> trans-Dec-2-enoyl-[acp] + H2O (R04535, EC 4.2.1.59). Catalysed by 3-hydroxyacyl-[acyl-carrier protein] dehydratase / trans-2-decenoyl-[acyl-carrier protein] isomerase: Mesau_00010; 3-hydroxyacyl-[acyl-carrier-protein] dehydratase: Mesau_04029.
Step 16: trans-Dec-2-enoyl-[acp] <=> Decanoyl-[acp]. Decanoyl-[acp] + NAD+ <=> trans-Dec-2-enoyl-[acp] + NADH + H+ (R04961, EC 1.3.1.9). Catalysed by enoyl-[acyl-carrier protein] reductase I: Mesau_00012, Mesau_05134. Alternatively: Decanoyl-[acp] + NADP+ <=> trans-Dec-2-enoyl-[acp] + NADPH + H+ (R04962, EC 1.3.1.10). Catalysed by enoyl-[acyl-carrier protein] reductase I: Mesau_00012, Mesau_05134.
Step 17: Decanoyl-[acp] + Malonyl-[acyl-carrier protein] <=> 3-Oxododecanoyl-[acp]. Decanoyl-[acp] + Malonyl-[acyl-carrier protein] <=> 3-Oxododecanoyl-[acp] + CO2 + Acyl-carrier protein (R04963, EC 2.3.1.179, 2.3.1.41). Catalysed by 3-oxoacyl-[acyl-carrier-protein] synthase I: Mesau_00011; 3-oxoacyl-[acyl-carrier-protein] synthase II: Mesau_02360, Mesau_03688, Mesau_03689, Mesau_04803.
Step 18: 3-Oxododecanoyl-[acp] <=> (3R)-3-Hydroxydodecanoyl-[acyl-carrier protein]. (3R)-3-Hydroxydodecanoyl-[acyl-carrier protein] + NADP+ <=> 3-Oxododecanoyl-[acp] + NADPH + H+ (R04964, EC 1.1.1.100). Catalysed by 3-oxoacyl-[acyl-carrier protein] reductase: Mesau_00579, Mesau_02128, Mesau_02434, Mesau_03094, Mesau_03896, Mesau_04109, Mesau_04464, Mesau_04805, Mesau_05906.
Step 19: (3R)-3-Hydroxydodecanoyl-[acyl-carrier protein] <=> trans-Dodec-2-enoyl-[acp]. (3R)-3-Hydroxydodecanoyl-[acyl-carrier protein] <=> trans-Dodec-2-enoyl-[acp] + H2O (R04965, EC 4.2.1.59). Catalysed by 3-hydroxyacyl-[acyl-carrier protein] dehydratase / trans-2-decenoyl-[acyl-carrier protein] isomerase: Mesau_00010; 3-hydroxyacyl-[acyl-carrier-protein] dehydratase: Mesau_04029.
Step 20: trans-Dodec-2-enoyl-[acp] <=> Dodecanoyl-[acyl-carrier protein]. Dodecanoyl-[acyl-carrier protein] + NAD+ <=> trans-Dodec-2-enoyl-[acp] + NADH + H+ (R04724, EC 1.3.1.9). Catalysed by enoyl-[acyl-carrier protein] reductase I: Mesau_00012, Mesau_05134. Alternatively: Dodecanoyl-[acyl-carrier protein] + NADP+ <=> trans-Dodec-2-enoyl-[acp] + NADPH + H+ (R04725, EC 1.3.1.10). Catalysed by enoyl-[acyl-carrier protein] reductase I: Mesau_00012, Mesau_05134.
Step 21: Dodecanoyl-[acyl-carrier protein] + Malonyl-[acyl-carrier protein] <=> 3-Oxotetradecanoyl-[acp]. Dodecanoyl-[acyl-carrier protein] + Malonyl-[acyl-carrier protein] <=> 3-Oxotetradecanoyl-[acp] + CO2 + Acyl-carrier protein (R04726, EC 2.3.1.179, 2.3.1.41). Catalysed by 3-oxoacyl-[acyl-carrier-protein] synthase I: Mesau_00011; 3-oxoacyl-[acyl-carrier-protein] synthase II: Mesau_02360, Mesau_03688, Mesau_03689, Mesau_04803.
Step 22: 3-Oxotetradecanoyl-[acp] <=> (3R)-3-Hydroxytetradecanoyl-[acyl-carrier protein]. (3R)-3-Hydroxytetradecanoyl-[acyl-carrier protein] + NADP+ <=> 3-Oxotetradecanoyl-[acp] + NADPH + H+ (R04566, EC 1.1.1.100). Catalysed by 3-oxoacyl-[acyl-carrier protein] reductase: Mesau_00579, Mesau_02128, Mesau_02434, Mesau_03094, Mesau_03896, Mesau_04109, Mesau_04464, Mesau_04805, Mesau_05906.
Step 23: (3R)-3-Hydroxytetradecanoyl-[acyl-carrier protein] <=> trans-Tetradec-2-enoyl-[acp]. (3R)-3-Hydroxytetradecanoyl-[acyl-carrier protein] <=> trans-Tetradec-2-enoyl-[acp] + H2O (R04568, EC 4.2.1.59). Catalysed by 3-hydroxyacyl-[acyl-carrier protein] dehydratase / trans-2-decenoyl-[acyl-carrier protein] isomerase: Mesau_00010; 3-hydroxyacyl-[acyl-carrier-protein] dehydratase: Mesau_04029.
Step 24: trans-Tetradec-2-enoyl-[acp] <=> Tetradecanoyl-[acp]. Tetradecanoyl-[acp] + NAD+ <=> trans-Tetradec-2-enoyl-[acp] + NADH + H+ (R04966, EC 1.3.1.9). Catalysed by enoyl-[acyl-carrier protein] reductase I: Mesau_00012, Mesau_05134. Alternatively: Tetradecanoyl-[acp] + NADP+ <=> trans-Tetradec-2-enoyl-[acp] + NADPH + H+ (R04967, EC 1.3.1.10). Catalysed by enoyl-[acyl-carrier protein] reductase I: Mesau_00012, Mesau_05134.
Step 25: Tetradecanoyl-[acp] + Malonyl-[acyl-carrier protein] <=> 3-Oxohexadecanoyl-[acp]. Tetradecanoyl-[acp] + Malonyl-[acyl-carrier protein] <=> 3-Oxohexadecanoyl-[acp] + CO2 + Acyl-carrier protein (R04968, EC 2.3.1.179, 2.3.1.41). Catalysed by 3-oxoacyl-[acyl-carrier-protein] synthase I: Mesau_00011; 3-oxoacyl-[acyl-carrier-protein] synthase II: Mesau_02360, Mesau_03688, Mesau_03689, Mesau_04803.
Step 26: 3-Oxohexadecanoyl-[acp] <=> (3R)-3-Hydroxypalmitoyl-[acyl-carrier protein]. (3R)-3-Hydroxypalmitoyl-[acyl-carrier protein] + NADP+ <=> 3-Oxohexadecanoyl-[acp] + NADPH + H+ (R04543, EC 1.1.1.100). Catalysed by 3-oxoacyl-[acyl-carrier protein] reductase: Mesau_00579, Mesau_02128, Mesau_02434, Mesau_03094, Mesau_03896, Mesau_04109, Mesau_04464, Mesau_04805, Mesau_05906.
Step 27: (3R)-3-Hydroxypalmitoyl-[acyl-carrier protein] <=> trans-Hexadec-2-enoyl-[acp]. (3R)-3-Hydroxypalmitoyl-[acyl-carrier protein] <=> trans-Hexadec-2-enoyl-[acp] + H2O (R04544, EC 4.2.1.59). Catalysed by 3-hydroxyacyl-[acyl-carrier protein] dehydratase / trans-2-decenoyl-[acyl-carrier protein] isomerase: Mesau_00010; 3-hydroxyacyl-[acyl-carrier-protein] dehydratase: Mesau_04029.
Step 28: trans-Hexadec-2-enoyl-[acp] <=> Hexadecanoyl-[acp]. Hexadecanoyl-[acp] + NAD+ <=> trans-Hexadec-2-enoyl-[acp] + NADH + H+ (R04969, EC 1.3.1.9). Catalysed by enoyl-[acyl-carrier protein] reductase I: Mesau_00012, Mesau_05134. Alternatively: Hexadecanoyl-[acp] + NADP+ <=> trans-Hexadec-2-enoyl-[acp] + NADPH + H+ (R04970, EC 1.3.1.10). Catalysed by enoyl-[acyl-carrier protein] reductase I: Mesau_00012, Mesau_05134.

Pentose phosphate pathway (Pentose phosphate cycle) (module M00004, complete in this genome)
Step 1: beta-D-Glucose 6-phosphate <=> D-Glucono-1,5-lactone 6-phosphate. beta-D-Glucose 6-phosphate + NADP+ <=> D-Glucono-1,5-lactone 6-phosphate + NADPH + H+ (R02736, EC 1.1.1.363, 1.1.1.49). Catalysed by glucose-6-phosphate 1-dehydrogenase: Mesau_01128, Mesau_02433. Alternatively: beta-D-Glucose 6-phosphate + NAD+ <=> D-Glucono-1,5-lactone 6-phosphate + NADH + H+ (R10907, EC 1.1.1.363). Catalysed by glucose-6-phosphate 1-dehydrogenase: Mesau_01128, Mesau_02433.
Step 2: D-Glucono-1,5-lactone 6-phosphate <=> 6-Phospho-D-gluconate. D-Glucono-1,5-lactone 6-phosphate + H2O <=> 6-Phospho-D-gluconate (R02035, EC 3.1.1.31). Catalysed by 6-phosphogluconolactonase: Mesau_02432; 6-phosphogluconolactonase: Mesau_05366.
Step 3: 6-Phospho-D-gluconate <=> D-Ribulose 5-phosphate. 6-Phospho-D-gluconate + NADP+ <=> D-Ribulose 5-phosphate + CO2 + NADPH + H+ (R01528, EC 1.1.1.44). Catalysed by 6-phosphogluconate dehydrogenase: Mesau_01129, Mesau_01761. Alternatively: 6-Phospho-D-gluconate + NAD+ <=> D-Ribulose 5-phosphate + CO2 + NADH + H+ (R10221, EC 1.1.1.343). Catalysed by 6-phosphogluconate dehydrogenase: Mesau_01129, Mesau_01761.
Step 4: D-Ribulose 5-phosphate <=> D-Xylulose 5-phosphate (R01529, EC 5.1.3.1). Catalysed by ribulose-phosphate 3-epimerase: Mesau_00701, Mesau_05311.
Step 5: From the product of step 3: D-Ribulose 5-phosphate <=> D-Ribose 5-phosphate. D-Ribose 5-phosphate <=> D-Ribulose 5-phosphate (R01056, EC 5.3.1.6). Catalysed by ribose 5-phosphate isomerase A: Mesau_04116.
Step 6: D-Ribose 5-phosphate + D-Xylulose 5-phosphate <=> Sedoheptulose 7-phosphate + D-Glyceraldehyde 3-phosphate. Sedoheptulose 7-phosphate + D-Glyceraldehyde 3-phosphate <=> D-Ribose 5-phosphate + D-Xylulose 5-phosphate (R01641, EC 2.2.1.1). Catalysed by transketolase: Mesau_01436.
Step 7: Sedoheptulose 7-phosphate + D-Glyceraldehyde 3-phosphate <=> D-Erythrose 4-phosphate + D-Fructose 6-phosphate (R08575, EC 2.2.1.2). Catalysed by transaldolase: Mesau_01219.
Step 8: D-Erythrose 4-phosphate + D-Xylulose 5-phosphate <=> D-Fructose 6-phosphate + D-Glyceraldehyde 3-phosphate. D-Fructose 6-phosphate + D-Glyceraldehyde 3-phosphate <=> D-Erythrose 4-phosphate + D-Xylulose 5-phosphate (R01067, EC 2.2.1.1). Catalysed by transketolase: Mesau_01436.
Step 9: D-Fructose 6-phosphate <=> alpha-D-Glucose 6-phosphate. alpha-D-Glucose 6-phosphate <=> D-Fructose 6-phosphate (R13199, EC 5.3.1.9). Catalysed by glucose-6-phosphate isomerase: Mesau_00123.
Step 10: alpha-D-Glucose 6-phosphate <=> beta-D-Glucose 6-phosphate (R02739, EC 5.3.1.9). Catalysed by glucose-6-phosphate isomerase: Mesau_00123.

Citrate cycle (TCA cycle, Krebs cycle) (module M00009, complete in this genome)
Step 1: Acetyl-CoA + Oxaloacetate <=> Citrate. Citrate + CoA <=> Acetyl-CoA + H2O + Oxaloacetate (R00351, EC 2.3.3.1). Catalysed by citrate synthase: Mesau_01369, Mesau_04033.
Step 2: Citrate <=> Isocitrate. Citrate <=> cis-Aconitate + H2O (R01325, EC 4.2.1.3). Catalysed by aconitate hydratase: Mesau_00972. Then: Isocitrate <=> cis-Aconitate + H2O (R01900, EC 4.2.1.3). Catalysed by aconitate hydratase: Mesau_00972. Alternatively: Citrate <=> Isocitrate (R01324, EC 4.2.1.3). Catalysed by aconitate hydratase: Mesau_00972.
Step 3: Isocitrate <=> 2-Oxoglutarate. Isocitrate + NADP+ <=> Oxalosuccinate + NADPH + H+ (R01899, EC 1.1.1.42). Catalysed by isocitrate dehydrogenase: Mesau_04435. Then: Oxalosuccinate <=> 2-Oxoglutarate + CO2 (R00268, EC 1.1.1.42). Catalysed by isocitrate dehydrogenase: Mesau_04435. Alternatively: Isocitrate + NADP+ <=> 2-Oxoglutarate + CO2 + NADPH + H+ (R00267, EC 1.1.1.42). Catalysed by isocitrate dehydrogenase: Mesau_04435.
Step 4: 2-Oxoglutarate + Enzyme N6-(lipoyl)lysine => [Dihydrolipoyllysine-residue succinyltransferase] S-succinyldihydrolipoyllysine. 2-Oxoglutarate + Thiamin diphosphate <=> 3-Carboxy-1-hydroxypropyl-ThPP + CO2 (R00621, EC 1.2.4.2). Catalysed by 2-oxoglutarate dehydrogenase E1 component: Mesau_01063. Then: 3-Carboxy-1-hydroxypropyl-ThPP + Enzyme N6-(lipoyl)lysine <=> [Dihydrolipoyllysine-residue succinyltransferase] S-succinyldihydrolipoyllysine + Thiamin diphosphate (R03316, EC 1.2.4.2). Catalysed by 2-oxoglutarate dehydrogenase E1 component: Mesau_01063. Alternatively: 2-Oxoglutarate + Enzyme N6-(lipoyl)lysine <=> [Dihydrolipoyllysine-residue succinyltransferase] S-succinyldihydrolipoyllysine + CO2 (R01700, EC 1.2.4.2). Catalysed by 2-oxoglutarate dehydrogenase E1 component: Mesau_01063.
Step 5: [Dihydrolipoyllysine-residue succinyltransferase] S-succinyldihydrolipoyllysine => Succinyl-CoA + Enzyme N6-(dihydrolipoyl)lysine. Succinyl-CoA + Enzyme N6-(dihydrolipoyl)lysine <=> CoA + [Dihydrolipoyllysine-residue succinyltransferase] S-succinyldihydrolipoyllysine (R02570, EC 2.3.1.61). Catalysed by 2-oxoglutarate dehydrogenase E2 component (dihydrolipoamide succinyltransferase): Mesau_01064.
Step 6: Enzyme N6-(dihydrolipoyl)lysine <=> Enzyme N6-(lipoyl)lysine. Enzyme N6-(dihydrolipoyl)lysine + NAD+ <=> Enzyme N6-(lipoyl)lysine + NADH + H+ (R07618, EC 1.8.1.4). Catalysed by dihydrolipoyl dehydrogenase: Mesau_00865, Mesau_01067, Mesau_04175.
Step 7: Succinyl-CoA <=> Succinate. ATP + Succinate + CoA <=> ADP + Orthophosphate + Succinyl-CoA (R00405, EC 6.2.1.5). Catalysed by succinyl-CoA synthetase alpha subunit: Mesau_01062; succinyl-CoA synthetase beta subunit: Mesau_01059.
Step 8: Succinate <=> Fumarate. Quinone + Succinate <=> Hydroquinone + Fumarate (R02164, EC 1.3.5.1). Catalysed by succinate dehydrogenase flavoprotein subunit: Mesau_01088; succinate dehydrogenase iron-sulfur subunit: Mesau_01090; succinate dehydrogenase cytochrome b subunit: Mesau_01086; succinate dehydrogenase membrane anchor subunit: Mesau_01087, Mesau_02756.
Step 9: Fumarate <=> (S)-Malate. (S)-Malate <=> Fumarate + H2O (R01082, EC 4.2.1.2). Catalysed by fumarate hydratase, class I: Mesau_05735; fumarate hydratase, class II: Mesau_04698.
Step 10: (S)-Malate <=> Oxaloacetate. (S)-Malate + NAD+ <=> Oxaloacetate + NADH + H+ (R00342, EC 1.1.1.37). Catalysed by malate dehydrogenase: Mesau_01058.

Valine/isoleucine biosynthesis, pyruvate => valine / 2-oxobutanoate => isoleucine (module M00019, complete in this genome)
Step 1: Pyruvate <=> (S)-2-Acetolactate. (S)-2-Acetolactate + CO2 <=> 2 Pyruvate (R00226, EC 2.2.1.6). Catalysed by acetolactate synthase I/II/III large subunit: Mesau_00285, Mesau_01574, Mesau_03377, Mesau_03506, Mesau_05361; acetolactate synthase I/III small subunit: Mesau_03507.
Step 2: (S)-2-Acetolactate <=> 3-Hydroxy-3-methyl-2-oxobutanoic acid (R05071, EC 1.1.1.86). Catalysed by ketol-acid reductoisomerase: Mesau_03527.
Step 3: 3-Hydroxy-3-methyl-2-oxobutanoic acid => (R)-2,3-Dihydroxy-3-methylbutanoate. (R)-2,3-Dihydroxy-3-methylbutanoate + NADP+ <=> 3-Hydroxy-3-methyl-2-oxobutanoic acid + NADPH + H+ (R04440, EC 1.1.1.86). Catalysed by ketol-acid reductoisomerase: Mesau_03527.
Alternative to steps 2-3: (S)-2-Acetolactate => (R)-2,3-Dihydroxy-3-methylbutanoate. (R)-2,3-Dihydroxy-3-methylbutanoate + NADP+ <=> (S)-2-Acetolactate + NADPH + H+ (R04439, EC 1.1.1.86). Catalysed by ketol-acid reductoisomerase: Mesau_03527.
Step 4: (R)-2,3-Dihydroxy-3-methylbutanoate <=> 3-Methyl-2-oxobutanoic acid. (R)-2,3-Dihydroxy-3-methylbutanoate <=> 3-Methyl-2-oxobutanoic acid + H2O (R04441, EC 4.2.1.9). Catalysed by dihydroxy-acid dehydratase: Mesau_00166, Mesau_03748.
Step 5: 3-Methyl-2-oxobutanoic acid <=> L-Valine. L-Valine + 2-Oxoglutarate <=> 3-Methyl-2-oxobutanoic acid + L-Glutamate (R01214, EC 2.6.1.42). Catalysed by branched-chain amino acid aminotransferase: Mesau_02216, Mesau_04967.
Step 6: New starting compound: 2-Oxobutanoate <=> (S)-2-Aceto-2-hydroxybutanoate. Pyruvate + 2-Oxobutanoate <=> (S)-2-Aceto-2-hydroxybutanoate + CO2 (R08648, EC 2.2.1.6). Catalysed by acetolactate synthase I/II/III large subunit: Mesau_00285, Mesau_01574, Mesau_03377, Mesau_03506, Mesau_05361; acetolactate synthase I/III small subunit: Mesau_03507.
Step 7: (S)-2-Aceto-2-hydroxybutanoate <=> (R)-3-Hydroxy-3-methyl-2-oxopentanoate (R05069, EC 1.1.1.86). Catalysed by ketol-acid reductoisomerase: Mesau_03527.
Step 8: (R)-3-Hydroxy-3-methyl-2-oxopentanoate => (R)-2,3-Dihydroxy-3-methylpentanoate. (R)-2,3-Dihydroxy-3-methylpentanoate + NADP+ <=> (R)-3-Hydroxy-3-methyl-2-oxopentanoate + NADPH + H+ (R05068, EC 1.1.1.86). Catalysed by ketol-acid reductoisomerase: Mesau_03527.
Step 9: (R)-2,3-Dihydroxy-3-methylpentanoate <=> (S)-3-Methyl-2-oxopentanoic acid. (R)-2,3-Dihydroxy-3-methylpentanoate <=> (S)-3-Methyl-2-oxopentanoic acid + H2O (R05070, EC 4.2.1.9). Catalysed by dihydroxy-acid dehydratase: Mesau_00166, Mesau_03748.
Step 10: (S)-3-Methyl-2-oxopentanoic acid <=> L-Isoleucine. L-Isoleucine + 2-Oxoglutarate <=> (S)-3-Methyl-2-oxopentanoic acid + L-Glutamate (R02199, EC 2.6.1.42). Catalysed by branched-chain amino acid aminotransferase: Mesau_02216, Mesau_04967.

De novo purine biosynthesis, PRPP + glutamine => IMP (module M00048, complete in this genome)
Step 1: 5-Phospho-alpha-D-ribose 1-diphosphate + L-Glutamine <=> 5-Phosphoribosylamine. 5-Phosphoribosylamine + Diphosphate + L-Glutamate <=> L-Glutamine + 5-Phospho-alpha-D-ribose 1-diphosphate + H2O (R01072, EC 2.4.2.14). Catalysed by amidophosphoribosyltransferase: Mesau_04819.
Step 2: 5-Phosphoribosylamine <=> 5'-Phosphoribosylglycinamide. ATP + 5-Phosphoribosylamine + Glycine <=> ADP + Orthophosphate + 5'-Phosphoribosylglycinamide (R04144, EC 6.3.4.13). Catalysed by phosphoribosylamine---glycine ligase: Mesau_05142.
Step 3: 5'-Phosphoribosylglycinamide <=> 5'-Phosphoribosyl-N-formylglycinamide. 10-Formyltetrahydrofolate + 5'-Phosphoribosylglycinamide <=> Tetrahydrofolate + 5'-Phosphoribosyl-N-formylglycinamide (R04325, EC 2.1.2.2). Catalysed by phosphoribosylglycinamide formyltransferase 1: Mesau_04734.
Step 4: 5'-Phosphoribosyl-N-formylglycinamide <=> 2-(Formamido)-N1-(5'-phosphoribosyl)acetamidine. ATP + 5'-Phosphoribosyl-N-formylglycinamide + L-Glutamine + H2O <=> ADP + Orthophosphate + 2-(Formamido)-N1-(5'-phosphoribosyl)acetamidine + L-Glutamate (R04463, EC 6.3.5.3). Catalysed by phosphoribosylformylglycinamidine synthase subunit PurS: Mesau_04412; phosphoribosylformylglycinamidine synthase subunit PurQ / glutaminase: Mesau_04414; phosphoribosylformylglycinamidine synthase subunit PurL: Mesau_04421.
Step 5: 2-(Formamido)-N1-(5'-phosphoribosyl)acetamidine <=> Aminoimidazole ribotide. ATP + 2-(Formamido)-N1-(5'-phosphoribosyl)acetamidine <=> ADP + Orthophosphate + Aminoimidazole ribotide (R04208, EC 6.3.3.1). Catalysed by phosphoribosylformylglycinamidine cyclo-ligase: Mesau_04733.
Step 6: Aminoimidazole ribotide <=> 5-Carboxyamino-1-(5-phospho-D-ribosyl)imidazole. ATP + Aminoimidazole ribotide + HCO3- <=> ADP + Orthophosphate + 5-Carboxyamino-1-(5-phospho-D-ribosyl)imidazole (R07404, EC 6.3.4.18). Catalysed by 5-(carboxyamino)imidazole ribonucleotide synthase: Mesau_01388.
Step 7: 5-Carboxyamino-1-(5-phospho-D-ribosyl)imidazole <=> 1-(5-Phospho-D-ribosyl)-5-amino-4-imidazolecarboxylate (R07405, EC 5.4.99.18). Catalysed by 5-(carboxyamino)imidazole ribonucleotide mutase: Mesau_01389.
Step 8: 1-(5-Phospho-D-ribosyl)-5-amino-4-imidazolecarboxylate <=> 1-(5'-Phosphoribosyl)-5-amino-4-(N-succinocarboxamide)-imidazole. ATP + 1-(5-Phospho-D-ribosyl)-5-amino-4-imidazolecarboxylate + L-Aspartate <=> ADP + Orthophosphate + 1-(5'-Phosphoribosyl)-5-amino-4-(N-succinocarboxamide)-imidazole (R04591, EC 6.3.2.6). Catalysed by phosphoribosylaminoimidazole-succinocarboxamide synthase: Mesau_02251, Mesau_04411.
Step 9: 1-(5'-Phosphoribosyl)-5-amino-4-(N-succinocarboxamide)-imidazole <=> 1-(5'-Phosphoribosyl)-5-amino-4-imidazolecarboxamide. 1-(5'-Phosphoribosyl)-5-amino-4-(N-succinocarboxamide)-imidazole <=> Fumarate + 1-(5'-Phosphoribosyl)-5-amino-4-imidazolecarboxamide (R04559, EC 4.3.2.2). Catalysed by adenylosuccinate lyase: Mesau_04405.
Step 10: 1-(5'-Phosphoribosyl)-5-amino-4-imidazolecarboxamide <=> 1-(5'-Phosphoribosyl)-5-formamido-4-imidazolecarboxamide. 10-Formyltetrahydrofolate + 1-(5'-Phosphoribosyl)-5-amino-4-imidazolecarboxamide <=> Tetrahydrofolate + 1-(5'-Phosphoribosyl)-5-formamido-4-imidazolecarboxamide (R04560, EC 2.1.2.3). Catalysed by phosphoribosylaminoimidazolecarboxamide formyltransferase / IMP cyclohydrolase: Mesau_01198.
Step 11: 1-(5'-Phosphoribosyl)-5-formamido-4-imidazolecarboxamide <=> IMP. IMP + H2O <=> 1-(5'-Phosphoribosyl)-5-formamido-4-imidazolecarboxamide (R01127, EC 3.5.4.10). Catalysed by phosphoribosylaminoimidazolecarboxamide formyltransferase / IMP cyclohydrolase: Mesau_01198.

Glycolysis (Embden-Meyerhof pathway), glucose => pyruvate (module M00001, complete in this genome)
Step 1: alpha-D-Glucose <=> alpha-D-Glucose 6-phosphate. ATP + alpha-D-Glucose <=> ADP + alpha-D-Glucose 6-phosphate (R01786, EC 2.7.1.2). Catalysed by glucokinase: Mesau_00754; glucokinase: Mesau_05310. Alternatively: Polyphosphate + alpha-D-Glucose <=> Polyphosphate + alpha-D-Glucose 6-phosphate (R02189, EC 2.7.1.63). Catalysed by polyphosphate glucokinase: Mesau_01127.
Step 2: alpha-D-Glucose 6-phosphate <=> D-Fructose 6-phosphate. Reaction R13199 (Mesau_00123), as in step 9 of module M00004.
Step 3: D-Fructose 6-phosphate <=> D-Fructose 1,6-bisphosphate. ATP + D-Fructose 6-phosphate <=> ADP + D-Fructose 1,6-bisphosphate (R00756, EC 2.7.1.11). Catalysed by ATP-dependent phosphofructokinase / diphosphate-dependent phosphofructokinase: Mesau_00632.
Step 4: D-Fructose 1,6-bisphosphate <=> Glycerone phosphate + D-Glyceraldehyde 3-phosphate (R01068, EC 4.1.2.13). Catalysed by fructose-bisphosphate aldolase, class I: Mesau_01432; fructose-bisphosphate aldolase, class II: Mesau_05280; fructose-bisphosphate aldolase, class I: Mesau_05321.
Step 5: Glycerone phosphate <=> D-Glyceraldehyde 3-phosphate. D-Glyceraldehyde 3-phosphate <=> Glycerone phosphate (R01015, EC 5.3.1.1). Catalysed by triosephosphate isomerase (TIM): Mesau_04050.
Step 6: D-Glyceraldehyde 3-phosphate <=> 3-Phospho-D-glyceroyl phosphate. D-Glyceraldehyde 3-phosphate + Orthophosphate + NAD+ <=> 3-Phospho-D-glyceroyl phosphate + NADH + H+ (R01061, EC 1.2.1.12). Catalysed by glyceraldehyde 3-phosphate dehydrogenase (phosphorylating): Mesau_01435.
Step 7: 3-Phospho-D-glyceroyl phosphate <=> 3-Phospho-D-glycerate. ATP + 3-Phospho-D-glycerate <=> ADP + 3-Phospho-D-glyceroyl phosphate (R01512, EC 2.7.2.3). Catalysed by phosphoglycerate kinase: Mesau_01433.
Step 8: 3-Phospho-D-glycerate <=> 2-Phospho-D-glycerate. 2-Phospho-D-glycerate <=> 3-Phospho-D-glycerate (R01518, EC 5.4.2.11). Catalysed by 2,3-bisphosphoglycerate-dependent phosphoglycerate mutase: Mesau_00751.
Step 9: 2-Phospho-D-glycerate <=> Phosphoenolpyruvate. 2-Phospho-D-glycerate <=> Phosphoenolpyruvate + H2O (R00658, EC 4.2.1.11). Catalysed by enolase 1/2/3: Mesau_04182.
Step 10: Phosphoenolpyruvate <=> Pyruvate. ATP + Pyruvate <=> ADP + Phosphoenolpyruvate (R00200, EC 2.7.1.40). Catalysed by pyruvate kinase: Mesau_01382.

Cobalamin biosynthesis, aerobic, uroporphyrinogen III => precorrin 2 => cobyrinate a,c-diamide (module M00925, complete in this genome)
Step 1: Uroporphyrinogen III <=> Precorrin 2. 2 S-Adenosyl-L-methionine + Uroporphyrinogen III <=> 2 S-Adenosyl-L-homocysteine + Precorrin 2 (R03194, EC 2.1.1.107). Catalysed by uroporphyrin-III C-methyltransferase / precorrin-2 dehydrogenase / sirohydrochlorin ferrochelatase: Mesau_01784; uroporphyrin-III C-methyltransferase: Mesau_03542.
Step 2: Precorrin 2 <=> Precorrin 3A. S-Adenosyl-L-methionine + Precorrin 2 <=> S-Adenosyl-L-homocysteine + Precorrin 3A + H+ (R03948, EC 2.1.1.130). Catalysed by precorrin-2/cobalt-factor-2 C20-methyltransferase: Mesau_03548.
Step 3: Precorrin 3A <=> Precorrin 3B. Precorrin 3A + Oxygen + NADH + H+ <=> Precorrin 3B + NAD+ + H2O (R05217, EC 1.14.13.83). Catalysed by precorrin-3B synthase: Mesau_03550.
Step 4: Precorrin 3B <=> Precorrin 4. S-Adenosyl-L-methionine + Precorrin 3B <=> S-Adenosyl-L-homocysteine + Precorrin 4 (R05180, EC 2.1.1.131). Catalysed by precorrin-3B C17-methyltransferase / cobalt-factor III methyltransferase: Mesau_03547.
Step 5: Precorrin 4 <=> Precorrin 5. S-Adenosyl-L-methionine + Precorrin 4 <=> S-Adenosyl-L-homocysteine + Precorrin 5 (R05181, EC 2.1.1.133). Catalysed by precorrin-4/cobalt-precorrin-4 C11-methyltransferase: Mesau_03543.
Step 6: Precorrin 5 <=> Precorrin 6X. Precorrin 6X + Acetate + S-Adenosyl-L-homocysteine <=> Precorrin 5 + S-Adenosyl-L-methionine + H2O (R05219, EC 2.1.1.152). Catalysed by precorrin-6A synthase: Mesau_03486.
Step 7: Precorrin 6X <=> Precorrin 6Y. Precorrin 6Y + NADP+ <=> Precorrin 6X + NADPH + H+ (R05150, EC 1.3.1.54). Catalysed by precorrin-6A/cobalt-precorrin-6A reductase: Mesau_03546.
Step 8: Precorrin 6Y <=> Precorrin 8X. 2 S-Adenosyl-L-methionine + Precorrin 6Y <=> 2 S-Adenosyl-L-homocysteine + Precorrin 8X + CO2 (R05149, EC 2.1.1.132). Catalysed by precorrin-6B C5,15-methyltransferase / cobalt-precorrin-6B C5,C15-methyltransferase: Mesau_03545.
Step 9: Precorrin 8X <=> Hydrogenobyrinate (R05177, EC 5.4.99.61). Catalysed by precorrin-8X/cobalt-precorrin-8 methylmutase: Mesau_03549.
Step 10: Hydrogenobyrinate <=> Hydrogenobyrinate a,c diamide. Hydrogenobyrinate + 2 L-Glutamine + 2 ATP + 2 H2O <=> Hydrogenobyrinate a,c diamide + 2 Orthophosphate + 2 L-Glutamate + 2 ADP (R05224, EC 6.3.5.9). Catalysed by cobyrinic acid a,c-diamide synthase: Mesau_03541.
Step 11: Hydrogenobyrinate a,c diamide <=> Cob(II)yrinate a,c diamide. Hydrogenobyrinate a,c diamide + Cobalt ion + ATP + H2O <=> Cob(II)yrinate a,c diamide + Orthophosphate + ADP + H+ (R05227, EC 6.6.1.2). Catalysed by cobaltochelatase CobN: Mesau_03551; cobaltochelatase CobS: Mesau_01577; cobaltochelatase CobT: Mesau_01578.

Histidine biosynthesis, PRPP => histidine (module M00026, complete in this genome)
Step 1: 5-Phospho-alpha-D-ribose 1-diphosphate <=> 1-(5-Phospho-D-ribosyl)-ATP. 1-(5-Phospho-D-ribosyl)-ATP + Diphosphate <=> ATP + 5-Phospho-alpha-D-ribose 1-diphosphate (R01071, EC 2.4.2.17). Catalysed by ATP phosphoribosyltransferase: Mesau_02652.
Step 2: 1-(5-Phospho-D-ribosyl)-ATP <=> Phosphoribosyl-AMP. 1-(5-Phospho-D-ribosyl)-ATP + H2O <=> Phosphoribosyl-AMP + Diphosphate (R04035, EC 3.6.1.31). Catalysed by phosphoribosyl-ATP pyrophosphohydrolase: Mesau_00628.
Step 3: Phosphoribosyl-AMP <=> 5-(5-Phospho-D-ribosylaminoformimino)-1-(5-phosphoribosyl)-imidazole-4-carboxamide. Phosphoribosyl-AMP + H2O <=> 5-(5-Phospho-D-ribosylaminoformimino)-1-(5-phosphoribosyl)-imidazole-4-carboxamide (R04037, EC 3.5.4.19). Catalysed by phosphoribosyl-AMP cyclohydrolase: Mesau_03808.
Step 4: 5-(5-Phospho-D-ribosylaminoformimino)-1-(5-phosphoribosyl)-imidazole-4-carboxamide <=> N-(5'-Phospho-D-1'-ribulosylformimino)-5-amino-1-(5''-phospho-D-ribosyl)-4-imidazolecarboxamide (R04640, EC 5.3.1.16). Catalysed by phosphoribosylformimino-5-aminoimidazole carboxamide ribotide isomerase: Mesau_00625.
Step 5: N-(5'-Phospho-D-1'-ribulosylformimino)-5-amino-1-(5''-phospho-D-ribosyl)-4-imidazolecarboxamide <=> D-erythro-1-(Imidazol-4-yl)glycerol 3-phosphate. N-(5'-Phospho-D-1'-ribulosylformimino)-5-amino-1-(5''-phospho-D-ribosyl)-4-imidazolecarboxamide + L-Glutamine <=> D-erythro-1-(Imidazol-4-yl)glycerol 3-phosphate + 1-(5'-Phosphoribosyl)-5-amino-4-imidazolecarboxamide + L-Glutamate (R04558, EC 4.3.2.10). Catalysed by imidazole glycerol-phosphate synthase subunit HisF: Mesau_00627; imidazole glycerol-phosphate synthase subunit HisH: Mesau_00623.
